Sulfur metabolism in Saccharomyces cerevisiae S288C
Subsystem of The Consensus Genome-Scale Metabolic Model of Yeast (hongzhonglu/digital_cell_course), a genome-scale metabolic model of Saccharomyces cerevisiae S288C. It holds 12 reactions and 11 genes.

- hydrogen cyanide + thiosulfate <=> 2 H+ + sulphite + thiocyanate in the mitochondrion. thiosulfate:cyanide sulfurtranserase (EC 2.8.1.1, 2.8.1.-), encoded by TUM1 [YOR251C] or RDL1 [YOR285W] or RDL2 [YOR286W]. added after new annotation (PR #142) | MetaNetX ID curated (PR #220) | model.S(606,3687) curated (PR #222)
- H2O + NAD + hypotaurine => H+ + NADH + taurine in the cytoplasm. hypotaurine:NAD+ oxidoreductase (EC 1.8.1.3), no gene assigned. added after the Biolog update (PR #149); rhea:17385;cysteamine S-phosphate_P Source
- FMNH2 + oxygen + 2-hydroxyethane-1-sulfonate => FMN + glycolaldehyde + 2 H+ + H2O + sulphite in the cytoplasm. FMNH2-dependent alkanesulfonate monooxygenase (EC 1.14.14.5), no gene assigned. added after the Biolog update (PR #149); rhea:29715;2-hydroxyethane-1-sulfonate_S Source | model.S(601,3793) curated (PR #222)
- 4 H+ + 3 NADPH + sulphite => 3 H2O + hydrogen sulfide + 3 NADP(+) in the cytoplasm. sulfite reductase (NADPH2) (EC 1.8.1.2), encoded by MET10 [YFR030W] and MET5 [YJR137C]. model.S(601,786) curated (PR #222)
- hydrogen sulfide + 2 oxygen => H+ + sulphate in the cytoplasm. Hydrogen sulfide oxidation, no gene assigned. added after the Biolog update (PR #149); general sulfur metabolism_S Source
- ADP + H+ + sulphate => 5'-adenylyl sulfate + phosphate in the cytoplasm. sulfate adenylyltransferase (ADP) (EC 2.7.7.5, 2.7.7.53), encoded by APA1 [YCL050C]. PMID 2556364.
- 5'-adenylyl sulfate + ATP => 3'-phospho-5'-adenylyl sulfate + ADP + H+ in the cytoplasm. adenylyl-sulfate kinase (EC 2.7.1.25), encoded by MET14 [YKL001C]. PMID 1654509.
- 3'-phospho-5'-adenylyl sulfate + TRX1 => adenosine 3',5'-bismonophosphate + H+ + sulphite + TRX1 disulphide in the cytoplasm. phosphoadenylyl-sulfate reductase (thioredoxin) (EC 1.8.4.8), encoded by (TRX2 [YGR209C] and MET16 [YPR167C]) or (TRX1 [YLR043C] and MET16 [YPR167C]). PMID 2203779. model.S(601,680) curated (PR #222)
- adenosine 3',5'-bismonophosphate + H2O => AMP + phosphate in the cytoplasm. 3',5'-bisphosphate nucleotidase (EC 3.1.3.7), encoded by MET22 [YOL064C]. PMID 7809627.
- TRX1 + 3-mercaptopyruvate <=> hydrogen sulfide + pyruvate + TRX1 disulphide in the cytoplasm. 3-mercaptopyruvate sulfurtransferase (EC 2.8.1.2), encoded by TUM1 [YOR251C]. Sulfur volatiles curation (PR #296)
- H2O + trithionate <=> sulphate + thiosulfate in the cytoplasm. trithionate thiosulfohydrolase (EC 3.12.1.1), no gene assigned. Sulfur volatiles curation (PR #296)
- 2-oxoglutarate + L-cysteine <=> L-glutamate + 3-mercaptopyruvate in the cytoplasm. L-cysteine:2-oxoglutarate aminotransferase (EC 2.6.1.1), no gene assigned. Sulfur volatiles curation (PR #296)

Genes: MET22, MET14, TRX2, MET16, TRX1, APA1, MET10, MET5, TUM1, RDL1, RDL2